Transport in an organism or community that the file does not name
Subsystem of G62_carveme (liaochen1988/Deep_learning_metabolomics_Sergei), a genome-scale metabolic model of an organism or community that the file does not name. It holds 78 reactions and 42 genes.
The model file names no subsystems; reactions are grouped by the subsystem or pathway that their identifiers have in BiGG, VMH, KEGG or MetaCyc, so a group may be only a fragment of its pathway.

- 2 Hydroxymethyl phenol [extracellular space] + H+ [extracellular space] <-> 2 Hydroxymethyl phenol [cytosol] + H+ [cytosol]. 2  hydroxymethyl phenol transport inout via proton symport, no gene assigned.
- 2-Oxobutanoate [extracellular space] <-> 2-Oxobutanoate [cytosol]. 2-Oxobutanoate transport (transport mechanism unknown - evidence from biolog data), no gene assigned.
- 4-Hydroxy-benzyl alcohol [extracellular space] <-> 4-Hydroxy-benzyl alcohol [cytosol]. MNXR68734, no gene assigned.
- L Arabinitol [extracellular space] <-> L Arabinitol [cytosol]. L arabinitol transport via passive diffusion, no gene assigned.
- N-Acetyl-D-glucosamine [extracellular space] + Phosphoenolpyruvate [cytosol] -> N-Acetyl-D-glucosamine 6-phosphate [cytosol] + Pyruvate [cytosol]. N-Acetyl-D-glucosamine transport via PEP:Pyr PTS, encoded by FOGANPOJ_01767.
- D-Galactose [extracellular space] + Phosphoenolpyruvate [cytosol] <-> D-Galactose 6-phosphate [cytosol] + Pyruvate [cytosol]. Galactose transport via PTS, no gene assigned.
- Acetate [cytosol] + H+ [extracellular space] -> Acetate [extracellular space] + H+ [cytosol]. Acetate reversible transport via proton symport, no gene assigned.
- Agmatine [periplasm] + Putrescine [cytosol] <-> Agmatine [cytosol] + Putrescine [periplasm]. Agmatine/putrescine antiporter (periplasm), encoded by FOGANPOJ_00158.
- L-Alanine [extracellular space] + ATP [cytosol] + H2O [cytosol] -> ADP [cytosol] + L-Alanine [cytosol] + H+ [cytosol] + Phosphate [cytosol]. L-alanine transport via ABC system, encoded by FOGANPOJ_00979.
- Arbutin [extracellular space] + Phosphoenolpyruvate [cytosol] -> Arbutin 6-phosphate [cytosol] + Pyruvate [cytosol]. Arbutin transport via PEPPyr PTS, encoded by FOGANPOJ_01541 and FOGANPOJ_01767.
- L-Arabinose [extracellular space] + ATP [cytosol] + H2O [cytosol] -> ADP [cytosol] + L-Arabinose [cytosol] + H+ [cytosol] + Phosphate [cytosol]. L-arabinose transport via ABC system (EC 3.6.3.17), encoded by FOGANPOJ_01077 and FOGANPOJ_01078 and FOGANPOJ_01375.
- Beta-Alanine [extracellular space] + H+ [extracellular space] -> Beta-Alanine [cytosol] + H+ [cytosol]. Beta Alanine transport in via proton symport, no gene assigned.
- ATP [cytosol] + Calcium [cytosol] + H2O [cytosol] -> ADP [cytosol] + Calcium [extracellular space] + H+ [cytosol] + Phosphate [cytosol]. Calcium efflux  via ABC system (EC 3.6.3.8), encoded by FOGANPOJ_01851.
- ATP [cytosol] + Cadmium [cytosol] + H2O [cytosol] -> ADP [cytosol] + Cadmium [extracellular space] + H+ [cytosol] + Phosphate [cytosol]. Cadmium transport out via ABC system (EC 3.6.3.3, 3.6.3.46), encoded by FOGANPOJ_00131.
- Cadmium [cytosol] + H+ [extracellular space] + Potassium [extracellular space] -> Cadmium [extracellular space] + H+ [cytosol] + Potassium [cytosol]. Cadminum transport out via antiport, encoded by FOGANPOJ_00554.
- CoA [extracellular space] <-> CoA [cytosol]. COAt, no gene assigned.
- ATP [cytosol] + Co2+ [extracellular space] + H2O [cytosol] -> ADP [cytosol] + Co2+ [cytosol] + H+ [cytosol] + Phosphate [cytosol]. Cobalt transport via ABC system, encoded by FOGANPOJ_00691.
- Chloride [extracellular space] <-> Chloride [cytosol]. Major Facilitator(MFS) TCDB:2.A.1.14.6, no gene assigned.
- ATP [cytosol] + Copper [cytosol] + H2O [cytosol] -> ADP [cytosol] + Copper [extracellular space] + H+ [cytosol] + Phosphate [cytosol]. Copper export via ATPase (EC 3.6.3.4), encoded by FOGANPOJ_01719.
- Dihydroxyacetone [extracellular space] <-> Dihydroxyacetone [cytosol]. Dihydroxyacetone transport via facilitated diffusion, no gene assigned.
- ATP [cytosol] + Cys Gly [extracellular space] + H2O [cytosol] -> ADP [cytosol] + Cys Gly [cytosol] + H+ [cytosol] + Phosphate [cytosol]. Dipeptide transport via ABC system  cgly, encoded by FOGANPOJ_00582 and FOGANPOJ_01370.
- ATP [cytosol] + Gly asn L [extracellular space] + H2O [cytosol] -> ADP [cytosol] + Gly asn L [cytosol] + H+ [cytosol] + Phosphate [cytosol]. Dipeptide transport via ABC system  gly asn, encoded by FOGANPOJ_00582 and FOGANPOJ_01370.
- 5'-deoxyribose [cytosol] -> 5'-deoxyribose [extracellular space]. 5-Deoxy-D-ribose transport by diffusion, no gene assigned.
- ATP [cytosol] + Ethanesulfonate [extracellular space] + H2O [cytosol] -> ADP [cytosol] + Ethanesulfonate [cytosol] + H+ [cytosol] + Phosphate [cytosol]. Ethanesulfonate transport via ABC system, encoded by FOGANPOJ_00211.
- ATP [cytosol] + Iron (Fe3+) [extracellular space] + H2O [cytosol] -> ADP [cytosol] + Iron (Fe3+) [cytosol] + H+ [cytosol] + Phosphate [cytosol]. Iron (III) transport via ABC system (EC 3.6.3.30), encoded by FOGANPOJ_00348 or FOGANPOJ_00878.
- Iron (Fe3+) [extracellular space] <-> Iron (Fe3+) [cytosol]. Ferric iron uptake, plasma membrane, encoded by FOGANPOJ_01763.
- D-Fructose [extracellular space] + Phosphoenolpyruvate [cytosol] -> D-Fructose 1-phosphate [cytosol] + Pyruvate [cytosol]. D-fructose transport via PEP:Pyr PTS, encoded by FOGANPOJ_01767.
- D-Glucosamine [extracellular space] + Phosphoenolpyruvate [cytosol] -> D-Glucosamine 6-phosphate [cytosol] + Pyruvate [cytosol]. D-glucosamine transport via PEP:Pyr PTS, encoded by FOGANPOJ_01767.
- D-Glucose [extracellular space] + Phosphoenolpyruvate [cytosol] -> D-Glucose 6-phosphate [cytosol] + Pyruvate [cytosol]. D-glucose transport via PEP:Pyr PTS, encoded by FOGANPOJ_00253 and FOGANPOJ_01767.
- ATP [cytosol] + L-Glutamine [extracellular space] + H2O [cytosol] -> ADP [cytosol] + L-Glutamine [cytosol] + H+ [cytosol] + Phosphate [cytosol]. L-glutamine transport via ABC system (EC 3.6.3.21), encoded by FOGANPOJ_00714 or FOGANPOJ_01063 or (FOGANPOJ_00682 and FOGANPOJ_00683 and FOGANPOJ_00684 and FOGANPOJ_00685).
- L-Glutamate [extracellular space] + Sodium [extracellular space] -> L-Glutamate [cytosol] + Sodium [cytosol]. Na+/glutamate symport, encoded by FOGANPOJ_01036.
- Glycerol 3-phosphate [extracellular space] + H+ [extracellular space] -> Glycerol 3-phosphate [cytosol] + H+ [cytosol]. Glycerol 3 phosphate transport in via proton symport, no gene assigned.
- ATP [cytosol] + Glycine betaine [extracellular space] + H2O [cytosol] -> ADP [cytosol] + Glycine betaine [cytosol] + H+ [cytosol] + Phosphate [cytosol]. Glycine betaine transport via ABC system, encoded by FOGANPOJ_00803.
- Hydrogen sulfide [cytosol] <-> Hydrogen sulfide [extracellular space]. H2s transport (diffusion), spontaneous (no gene).
- H+ [extracellular space] + Hydroquinone [extracellular space] <-> H+ [cytosol] + Hydroquinone [cytosol]. Hydroquinone transport inout via proton symport, no gene assigned.
- ATP [cytosol] + H2O [cytosol] + L-Isoleucine [extracellular space] -> ADP [cytosol] + H+ [cytosol] + L-Isoleucine [cytosol] + Phosphate [cytosol]. L-isoleucine transport via ABC system, encoded by FOGANPOJ_00979.
- H+ [extracellular space] + L-Isoleucine [extracellular space] -> H+ [cytosol] + L-Isoleucine [cytosol]. L isoleucine reversible transport via proton symport, encoded by FOGANPOJ_01051 or FOGANPOJ_01504.
- L-Lactate [extracellular space] <-> L-Lactate [cytosol]. LACLt2, no gene assigned.
- ATP [cytosol] + H2O [cytosol] + Lactose [extracellular space] -> ADP [cytosol] + H+ [cytosol] + Lactose [cytosol] + Phosphate [cytosol]. Lactose transport via ABC system (import), no gene assigned.
- ATP [cytosol] + H2O [cytosol] + L-Leucine [extracellular space] -> ADP [cytosol] + H+ [cytosol] + L-Leucine [cytosol] + Phosphate [cytosol]. L-leucine transport via ABC system, encoded by FOGANPOJ_00979.
- L-Leucine [periplasm] + Sodium [periplasm] <-> L-Leucine [cytosol] + Sodium [cytosol]. L-leucine transport in via sodium symport, encoded by FOGANPOJ_01051.
- H+ [extracellular space] + L-Leucine [extracellular space] -> H+ [cytosol] + L-Leucine [cytosol]. L leucine reversible transport via proton symport, encoded by FOGANPOJ_01051 or FOGANPOJ_01504.
- H+ [extracellular space] + D-Mannose 1-phosphate [extracellular space] <-> H+ [cytosol] + D-Mannose 1-phosphate [cytosol]. MAN1P transport inout via proton symport, no gene assigned.
- D-Mannose [extracellular space] + Phosphoenolpyruvate [cytosol] -> D-Mannose 6-phosphate [cytosol] + Pyruvate [cytosol]. D-mannose transport via PEP:Pyr PTS, encoded by FOGANPOJ_01767.
- ATP [cytosol] + H2O [cytosol] + D-Methionine [extracellular space] -> ADP [cytosol] + H+ [cytosol] + D-Methionine [cytosol] + Phosphate [cytosol]. D-methionine transport via ABC system, encoded by FOGANPOJ_00803 or (FOGANPOJ_01217 and FOGANPOJ_01218).
- ATP [cytosol] + H2O [cytosol] + L methionine R oxide [extracellular space] -> ADP [cytosol] + H+ [cytosol] + L methionine R oxide [cytosol] + Phosphate [cytosol]. L methionine R oxide transport via ABC system, encoded by FOGANPOJ_00803 or (FOGANPOJ_01217 and FOGANPOJ_01218).
- ATP [cytosol] + H2O [cytosol] + L Methionine S oxide [extracellular space] -> ADP [cytosol] + H+ [cytosol] + L Methionine S oxide [cytosol] + Phosphate [cytosol]. L methionine S oxide transport via ABC system, encoded by FOGANPOJ_00803 or (FOGANPOJ_01217 and FOGANPOJ_01218).
- ATP [cytosol] + H2O [cytosol] + L-Methionine [extracellular space] -> ADP [cytosol] + H+ [cytosol] + L-Methionine [cytosol] + Phosphate [cytosol]. L-methionine transport via ABC system, encoded by FOGANPOJ_00803 or (FOGANPOJ_01217 and FOGANPOJ_01218).
- Magnesium [cytosol] <-> Magnesium [extracellular space]. Magnesium transport in/out via permease (no H+), no gene assigned.
- D-Mannitol [extracellular space] + Phosphoenolpyruvate [cytosol] -> D-Mannitol 1-phosphate [cytosol] + Pyruvate [cytosol]. Mannitol transport via PEP:Pyr PTS, encoded by FOGANPOJ_01767.
- ATP [cytosol] + H2O [cytosol] + Manganese [extracellular space] -> ADP [cytosol] + H+ [cytosol] + Manganese [cytosol] + Phosphate [cytosol]. Manganese transport via ABC system (EC 3.6.3.35), encoded by FOGANPOJ_00762 or (FOGANPOJ_00761 and FOGANPOJ_00878).
- H+ [extracellular space] + Manganese [extracellular space] -> H+ [cytosol] + Manganese [cytosol]. Manganese transport in via proton symport, encoded by FOGANPOJ_00396.
- ATP [cytosol] + H2O [cytosol] + Methanesulfonate [extracellular space] -> ADP [cytosol] + H+ [cytosol] + Methanesulfonate [cytosol] + Phosphate [cytosol]. Methanesulfonate transport via ABC system, encoded by FOGANPOJ_00211.
- Nitrite [cytosol] + Nitrate [extracellular space] -> Nitrite [extracellular space] + Nitrate [cytosol]. Nitrate transport in via nitrite antiport, no gene assigned.
- H+ [periplasm] + Octadecanoate (n-C18:0) [periplasm] -> H+ [cytosol] + Octadecanoate (n-C18:0) [cytosol]. Octadecanoate transport via proton symport, no gene assigned.
- Propanoyl phosphate [extracellular space] <-> Propanoyl phosphate [cytosol]. Propanoyl phosphate transport (transport mechanism unknown - evidence from biolog data), no gene assigned.
- ATP [cytosol] + H2O [cytosol] + Diphosphate [extracellular space] -> ADP [cytosol] + H+ [cytosol] + Phosphate [cytosol] + Diphosphate [cytosol]. Diphosphate transport in via ABC system, no gene assigned.
- ATP [cytosol] + H2O [cytosol] + L-Proline [extracellular space] -> ADP [cytosol] + H+ [cytosol] + Phosphate [cytosol] + L-Proline [cytosol]. L-proline transport via ABC system, encoded by FOGANPOJ_00803.
- Quinate [extracellular space] <-> Quinate [cytosol]. Quinate transport (transport mechanism unknown - evidence from biolog data), no gene assigned.
- H+ [extracellular space] + Raffinose [extracellular space] -> H+ [cytosol] + Raffinose [cytosol]. Raffinose transport in via proton symport, no gene assigned.
- H+ [extracellular space] + Riboflavin C17H20N4O6 [extracellular space] -> H+ [cytosol] + Riboflavin C17H20N4O6 [cytosol]. Riboflavin transport in via proton symport, no gene assigned.
- ATP [cytosol] + H2O [cytosol] + D-Ribose [extracellular space] -> ADP [cytosol] + H+ [cytosol] + Phosphate [cytosol] + D-Ribose [cytosol]. D-ribose transport via ABC system (EC 3.6.3.17), encoded by FOGANPOJ_01811.
- L-Rhamnose [extracellular space] <-> L-Rhamnose [cytosol]. L-Rhamnose transport (transport mechanism unknown - evidence from biolog data), no gene assigned.
- ATP [cytosol] + H2O [cytosol] + L-Rhamnose [extracellular space] -> ADP [cytosol] + H+ [cytosol] + Phosphate [cytosol] + L-Rhamnose [cytosol]. L-rhamnose transport (ATP-dependent), encoded by FOGANPOJ_00623 and FOGANPOJ_01370.
- Phosphoenolpyruvate [cytosol] + Salicin [extracellular space] -> Pyruvate [cytosol] + Salicin 6-phosphate [cytosol]. Salicin transport via PEP:Pyr PTS, encoded by FOGANPOJ_01541 and FOGANPOJ_01767.
- Phosphoenolpyruvate [cytosol] + Sucrose [extracellular space] -> Pyruvate [cytosol] + Sucrose 6-phosphate [cytosol]. Sucrose transport via PEP:Pyr PTS, encoded by FOGANPOJ_01767.
- Sulfur [extracellular space] <-> Sulfur [cytosol]. Sulfur diffusion, spontaneous (no gene).
- Phosphoenolpyruvate [cytosol] + Trehalose [extracellular space] -> Pyruvate [cytosol] + Alpha,alpha'-Trehalose 6-phosphate [cytosol]. Trehalose transport via PEP:Pyr PTS (EC 2.7.1.69), encoded by FOGANPOJ_01767.
- ATP [cytosol] + H2O [cytosol] + L-Valine [extracellular space] -> ADP [cytosol] + H+ [cytosol] + Phosphate [cytosol] + L-Valine [cytosol]. L-valine transport via ABC system, encoded by FOGANPOJ_00979.
- H+ [extracellular space] + L-Valine [extracellular space] -> H+ [cytosol] + L-Valine [cytosol]. L valine reversible transport via proton symport, encoded by FOGANPOJ_01051 or FOGANPOJ_01504.
- H+ [extracellular space] + Xanthine [extracellular space] -> H+ [cytosol] + Xanthine [cytosol]. Xanthine transport in via proton symport, encoded by FOGANPOJ_00819.
- ATP [cytosol] + H2O [cytosol] + D-Xylose [extracellular space] -> ADP [cytosol] + H+ [cytosol] + Phosphate [cytosol] + D-Xylose [cytosol]. D-xylose transport via ABC system, encoded by FOGANPOJ_00623.
- R Acetoin [extracellular space] + ATP [cytosol] + H2O [cytosol] -> R Acetoin [cytosol] + ADP [cytosol] + H+ [cytosol] + Phosphate [cytosol]. Acetoin transport via ABC system, encoded by FOGANPOJ_01397.
- R Acetoin [cytosol] + ATP [cytosol] + H2O [cytosol] -> R Acetoin [extracellular space] + ADP [cytosol] + H+ [cytosol] + Phosphate [cytosol]. Acetoin efflux  via ABC system, encoded by FOGANPOJ_01397.
- ATP [cytosol] + H2O [cytosol] + Nickel [extracellular space] -> ADP [cytosol] + H+ [cytosol] + Nickel [cytosol] + Phosphate [cytosol]. Nickel transport via ABC system (EC 3.6.3.24), encoded by FOGANPOJ_01373.
- Nickel [cytosol] <-> Nickel [extracellular space]. Nickel transport in/out via permease(noH+), no gene assigned.
- H+ [extracellular space] + Potassium [extracellular space] + Zinc [cytosol] -> H+ [cytosol] + Potassium [cytosol] + Zinc [extracellular space]. Zinc transport out via antiport, encoded by FOGANPOJ_00554.
- ATP [cytosol] + H2O [cytosol] + Zinc [extracellular space] -> ADP [cytosol] + H+ [cytosol] + Phosphate [cytosol] + Zinc [cytosol]. Zinc transport via ABC system (EC 3.6.3.5), encoded by FOGANPOJ_00763 or FOGANPOJ_01070 or (FOGANPOJ_00761 and FOGANPOJ_00878) or (FOGANPOJ_00761 and FOGANPOJ_01336).